# Cardiolipin Biosynthesis CL(22:6(4Z,7Z,10Z,13Z,16Z,19Z)/22:5(7Z,10Z,13Z,16Z,19Z)/18:0/16:1(9Z)) (SMP0342418)

Organism: Mus musculus
Category: Metabolite Pathway / Metabolic

## Description
Cardiolipin (CL) is an important component of the inner mitochondrial membrane where it constitutes about 20% of the total lipid composition. It is essential for the optimal function of numerous enzymes that are involved in mitochondrial energy metabolism (Wikipedia). Cardiolipin biosynthesis occurs mainly in the mitochondria, but there also exists an alternative synthesis route for CDP-diacylglycerol that takes place in the endoplasmic reticulum. This second route may supplement this pathway. All membrane-localized enzymes are coloured dark green in the image. First, dihydroxyacetone phosphate (or glycerone phosphate) from glycolysis is used by the cytosolic enzyme glycerol-3-phosphate dehydrogenase [NAD(+)] to synthesize sn-glycerol 3-phosphate. Second, the mitochondrial outer membrane enzyme glycerol-3-phosphate acyltransferase esterifies an acyl-group to the sn-1 position of sn-glycerol 3-phosphate to form 1-acyl-sn-glycerol 3-phosphate (lysophosphatidic acid or LPA). Third, the enzyme 1-acyl-sn-glycerol-3-phosphate acyltransferase converts LPA into phosphatidic acid (PA or 1,2-diacyl-sn-glycerol 3-phosphate) by esterifying an acyl-group to the sn-2 position of the glycerol backbone. PA is then transferred to the inner mitochondrial membrane to continue cardiolipin synthesis. Fourth, magnesium-dependent phosphatidate cytidylyltransferase catalyzes the conversion of PA into CDP-diacylglycerol. Fifth, CDP-diacylglycerol--glycerol-3-phosphate 3-phosphatidyltransferase synthesizes phosphatidylglycerophosphate (PGP). Sixth, phosphatidylglycerophosphatase and protein-tyrosine phosphatase dephosphorylates PGP to form phosphatidylglycerol (PG). Last, cardiolipin synthase catalyzes the synthesis of cardiolipin by transferring a phosphatidyl group from a second CDP-diacylglycerol to PG. It requires a divalent metal cation cofactor.

## Proteins
Glycerol-3-phosphate dehydrogenase [NAD(+)], cytoplasmic (Gpd1, P13707); Glycerol-3-phosphate dehydrogenase [NAD(+)], cytoplasmic (Gpd1, Q5DTS5); 1-Acyl-sn-glycerol-3-phosphate acyltransferase epsilon (Agpat5, Q9D1E8); 1-acyl-sn-glycerol-3-phosphate acyltransferase epsilon (Agpat5, Q8CGN6); Phosphatidate cytidylyltransferase 2 (Cds2, Q99L43); Phosphatidate cytidylyltransferase 2 (Cds2, Q6NSU1); CDP-diacylglycerol--glycerol-3-phosphate 3-phosphatidyltransferase, mitochondrial (Pgs1, Q8BHF7); CDP-diacylglycerol--glycerol-3-phosphate 3-phosphatidyltransferase, mitochondrial (Pgs1, Q8R4R7); Phosphatidylglycerophosphatase and protein-tyrosine phosphatase 1 (Ptpmt1, Q66GT5); Phosphatidylglycerophosphatase and protein-tyrosine phosphatase 1 (Ptpmt1, Q9D622); Glycerol-3-phosphate acyltransferase; Cardiolipin synthase

## Genes in the diagram
Gpam, Crls1

## Metabolites
CDP-DG(18:0/16:1(9Z)); CDP-DG(22:6(4Z,7Z,10Z,13Z,16Z,19Z)/22:5(7Z,10Z,13Z,16Z,19Z)); Clupanodonoyl-CoA; Coenzyme A; Cytidine monophosphate; Cytidine triphosphate; Dihydroxyacetone phosphate; Docosahexaenoyl-CoA; Glycerol 3-phosphate; Hydrogen Ion; LysoPA(22:6(4Z,7Z,10Z,13Z,16Z,19Z)/0:0); NAD; NADH; PA(22:6(4Z,7Z,10Z,13Z,16Z,19Z)/22:5(7Z,10Z,13Z,16Z,19Z)); PG(16:0/16:0); PGP(22:6(4Z,7Z,10Z,13Z,16Z,19Z)/22:5(7Z,10Z,13Z,16Z,19Z)); Phosphate; Pyrophosphate; Water

## Reactions among these elements
1. Dihydroxyacetone phosphate + NADH => Glycerol 3-phosphate + NAD; catalysed by Glycerol-3-phosphate dehydrogenase [NAD(+)], cytoplasmic (Gpd1)
2. Docosahexaenoyl-CoA + Glycerol 3-phosphate => Coenzyme A + LysoPA(22:6(4Z,7Z,10Z,13Z,16Z,19Z)/0:0); catalysed by Glycerol-3-phosphate acyltransferase (Gpam)
3. LysoPA(22:6(4Z,7Z,10Z,13Z,16Z,19Z)/0:0) + Clupanodonoyl-CoA => PA(22:6(4Z,7Z,10Z,13Z,16Z,19Z)/22:5(7Z,10Z,13Z,16Z,19Z)) + Coenzyme A; catalysed by 1-Acyl-sn-glycerol-3-phosphate acyltransferase epsilon (Agpat5)
4. Cytidine triphosphate + PA(22:6(4Z,7Z,10Z,13Z,16Z,19Z)/22:5(7Z,10Z,13Z,16Z,19Z)) => Pyrophosphate + CDP-DG(22:6(4Z,7Z,10Z,13Z,16Z,19Z)/22:5(7Z,10Z,13Z,16Z,19Z)); catalysed by Phosphatidate cytidylyltransferase 2 (Cds2)
5. CDP-DG(22:6(4Z,7Z,10Z,13Z,16Z,19Z)/22:5(7Z,10Z,13Z,16Z,19Z)) + Glycerol 3-phosphate => PGP(22:6(4Z,7Z,10Z,13Z,16Z,19Z)/22:5(7Z,10Z,13Z,16Z,19Z)) + Cytidine monophosphate; catalysed by CDP-diacylglycerol--glycerol-3-phosphate 3-phosphatidyltransferase, mitochondrial (Pgs1)

## References
PMID 3027100, PMID 3755721, PMID 3015943, PMID 1721057, PMID 16682971, PMID 16141072